A KEGG organism pathway
Organism: Dehalococcoides mccartyi 195 (Prokaryotes > Bacteria > Chloroflexota > Dehalococcoides)
The steps and any description are KEGG's general ones. This genome's genes are matched to them by orthology.

Reaction sequence 1
1. L-Serine => O-Acetyl-L-serine. L-Serine + Acetyl-CoA <=> O-Acetyl-L-serine + CoA (R00586, EC 2.3.1.30). Catalysed by serine O-acetyltransferase: cysE (DET1588).
2. O-Acetyl-L-serine + Hydrogen sulfide => L-Cysteine. O-Acetyl-L-serine + Hydrogen sulfide <=> L-Cysteine + Acetate (R00897, EC 2.5.1.47). Catalysed by cysteine synthase: cysK (DET1135).

Name of this pathway: Sulfur metabolism - Dehalococcoides mccartyi 195
KEGG pathway det00920
Class: Metabolism > Energy metabolism

Modules complete in this genome
* Cysteine biosynthesis, serine => cysteine (M00021)
